A KEGG organism pathway
Organism: Vibrio cholerae O1 El Tor N16961 (Prokaryotes > Bacteria > other Gammaproteobacteria > Vibrio)
Genes are placed on KEGG's reference pathway by orthology. The organism may not use every step.

[Genes]
* VC_2134: flagellar hook-basal body complex protein FliE [K02408]
* VC_2133: flagellar M-ring protein FliF [K02409]
* VC_2132: flagellar motor switch protein FliG [K02410]
* VC_2131: flagellar assembly protein FliH, putative [K02411]
* VC_2130: flagellum-specific ATP synthase FliI [K02412; EC 7.4.2.8]
* VC_2129: flagellar protein FliJ, putative [K02413]
* VC_2128: flagellar hook-length control protein FliK, putative [K02414]
* VC_0097: flagellar protein FliL, putative [K02415]
* VC_2127: flagellar protein FliL, putative [K02415]
* VC_2126: flagellar motor switch protein FliM [K02416]
* VC_2125: flagellar motor switch protein FliN [K02417]
* VC_2124: flagellar protein FliO [K02418]
* VC_2123: flagellar biosynthetic protein FliP [K02419]
* VC_2122: flagellar biosynthetic protein FliQ [K02420]
* VC_2121: flagellar biosynthetic protein FliR [K02421]
* VC_2069: flagellar biosynthetic protein FlhA [K02400]
* VC_2120: flagellar biosynthetic protein FlhB [K02401]
* VC_2203: flagellar protein, putative [K02386]
* VC_2200: flagellar basal-body rod protein FlgB [K02387]
* VC_2199: flagellar basal-body rod protein FlgC [K02388]
* VC_2198: basal-body rod modification protein FlgD [K02389]
* VC_2197: flagellar hook protein FlgE [K02390]
* VC_2196: flagellar basal-body rod protein FlgF [K02391]
* VC_2195: flagellar basal-body rod protein FlgG [K02392]
* VC_2194: flagellar L-ring protein FlgH [K02393]
* VC_2193: flagellar P-ring protein FlgI [K02394]
* VC_2192: flagellar protein FlgJ [K02395]
* VC_2191: flagellar hook-associated protein FlgM [K02396]
* VC_2190: flagellar hook-associated protein FlgL [K02397]
* VC_2207: hypothetical protein [K24344]
* VC_2206: conserved hypothetical protein [K09860]
* VC_2208: hypothetical protein [K24343]
* VC_2601: sodium-type flagellar protein MotX [K21217]
* VC_1008: sodium-type flagellar protein MotY [K21218]
* VC_2142: flagellin FlaB [K02406]
* VC_2143: flagellin FlaD [K02406]
* VC_2144: flagellin FlaE [K02406]
* VC_2187: flagellin FlaC [K02406]
* VC_2188: flagellin core protein
* VC_2140: flagellar hook-associated protein FliD [K02407]
* VC_2138: flagellar protein FliS [K02422]
* VC_0892: chemotaxis protein PomA [K02556]
* VC_0893: chemotaxis protein PomB [K02557]
* VC_2204: negative regulator of flagellin synthesis FlgM, putative [K02398]
* VC_2205: hypothetical protein [K02399]
* VC_0517: RNA polymerase sigma factor RpoD [K03086]
* VC_2137: sigma-54 dependent transcriptional activator [K10941]
* VC_2529: RNA polymerase sigma-54 factor [K03092]
* VC_2135: sigma-54 dependent response regulator [K10943]
* VC_2066: RNA polymerase sigma factor for flagellar operon FliA [K02405]

Name of this pathway: Flagellar assembly - Vibrio cholerae O1 El Tor N16961
KEGG pathway vch02040
Class: Cellular Processes > Cell motility
